# Sphingolipid metabolism - Acetobacter pasteurianus 386B
KEGG pathway apk00600
Organism: Acetobacter pasteurianus 386B (Prokaryotes > Bacteria > Alphaproteobacteria > Acetobacter)
The steps and any description are KEGG's general ones. This genome's genes are matched to them by orthology.
Class: Metabolism > Lipid metabolism

Reactions
  N-Acylsphingosine => Glucosylceramide. UDP-glucose + N-Acylsphingosine <=> UDP + Glucosylceramide (R01497, EC 2.4.1.80). Catalysed by ceramide glucosyltransferase: APA386B_1877.
  Gangliotriaosylceramide-II3 sulfate => Lactosylceramide sulfate. Gangliotriaosylceramide-II3 sulfate + H2O <=> Lactosylceramide sulfate + N-Acetyl-D-galactosamine (R12963, EC 3.2.1.52). Catalysed by hexosaminidase: APA386B_1916.
  Globoside => alpha-D-Galactosyl-(1->4)-beta-D-galactosyl-(1->4)-beta-D-glucosyl-(1<->1)-ceramide. alpha-D-Galactosyl-(1->4)-beta-D-galactosyl-(1->4)-beta-D-glucosyl-(1<->1)-ceramide + N-Acetyl-D-galactosamine <=> Globoside + H2O (R04184, EC 3.2.1.52). Catalysed by hexosaminidase: APA386B_1916.
  N-Acetyl-D-galactosaminyl-(N-acetylneuraminyl)-D-galactosyl-D-glucosylceramide => GM3. N-Acetyl-D-galactosaminyl-(N-acetylneuraminyl)-D-galactosyl-D-glucosylceramide + H2O <=> GM3 + N-Acetyl-D-galactosamine (R04586, EC 3.2.1.52). Catalysed by hexosaminidase: APA386B_1916.
  GA2 => Lactosylceramide. GA2 + H2O <=> Lactosylceramide + N-Acetyl-D-galactosamine (R03492, EC 3.2.1.52). Catalysed by hexosaminidase: APA386B_1916.
